Lipoic acid metabolism in Rothia mucilaginosa (strain DY-18)
Subsystem of Path2Models BMID000000141962, a genome-scale metabolic model of Rothia mucilaginosa (strain DY-18). It holds 5 reactions and 3 genes.
The model assigns no subsystems; reactions are grouped by the KEGG pathway of their KEGG reaction, so a group may be only a fragment of its pathway. Arrows are two-way because the pipeline did not curate directions.

reaction | equation | compartment | EC | gene rule | PMID
protein N6-(octanoyl)lysine:sulfur sulfurtransferase | 2 5'-deoxyadenosine + 2 L-methionine zwitterion + a [lipoyl-carrier protein] N6-lipoyl-L-lysine <-> 2 S-adenosyl-L-methionine + Protein N6-(octanoyl)lysine + 2 a sulfur acceptor | intracellular | 2.8.1.8 | RMDY18_07230 | -
octanoyl-[acp]:protein N6-octanoyltransferase | apoprotein + octanoyl-[acyl-carrier protein] <-> Protein N6-(octanoyl)lysine + holo-[acyl-carrier protein] | intracellular | 2.3.1.181 | RMDY18_07250 | -
lipoyl-[acp]:protein N6-lipoyltransferase | holo-[acyl-carrier protein] + a [lipoyl-carrier protein] N6-lipoyl-L-lysine <-> Lipoyl-[acp] + apoprotein | intracellular | 2.3.1.181 | RMDY18_07250 | -
octanoyl-[acp]:sulfur sulfurtransferase | 2 5'-deoxyadenosine + 2 L-methionine zwitterion + Lipoyl-[acp] <-> 2 S-adenosyl-L-methionine + 2 a sulfur acceptor + octanoyl-[acyl-carrier protein] | intracellular | 2.8.1.8 | RMDY18_07230 | -
ATP:lipoate adenylyltransferase | H(+) + lipoate + ATP <-> diphosphate(3-) + lipoyl-AMP(1-) | intracellular | 2.7.7.63 | MetaCyc_GH63_913_MONOMER | -

Genes: RMDY18_07230, RMDY18_07250, MetaCyc_GH63_913_MONOMER